output_orthofinder_from_HS (PaulineGHG/aucomana): fatty acid beta-oxidation I
Organism: an organism or community that the file does not name
7 reactions and 6 genes.

1. 2,3,4-saturated fatty acyl-CoA synthetase (ACYLCOASYN-RXN)
   ATP + a 2,3,4-saturated fatty acid + CoA → a 2,3,4-saturated fatty acyl CoA + diphosphate + AMP  (cytosol)
   Genes: LF82_0615

2. acyl-CoA dehydrogenase (ACYLCOADEHYDROG-RXN)
   a 2,3,4-saturated fatty acyl CoA + an oxidized electron-transfer flavoprotein + H+ → a (2E)-2-enoyl-CoA + a reduced electron-transfer flavoprotein  (cytosol)
   Genes: LF82_2880

3. fatty oxidation complex, alpha subunit FadB (ENOYL-COA-DELTA-ISOM-RXN)
   a (3Z)-alk-3-enoyl-CoA ⇌ a (2E)-2-enoyl-CoA  (cytosol)
   Genes: LF82_0614

4. enoyl-CoA hydratase (ENOYL-COA-HYDRAT-RXN)
   a (2E)-2-enoyl-CoA + H2O → a 2,3,4-saturated (3S)-3-hydroxyacyl-CoA  (cytosol)
   Genes: (LF82_0614) or (LF82_0619)

5. fatty oxidation complex, alpha subunit FadJ (OHACYL-COA-DEHYDROG-RXN)
   a 2,3,4-saturated (3S)-3-hydroxyacyl-CoA + NAD+ → NADH + a 2,3,4-saturated 3-oxoacyl-CoA + H+  (cytosol)
   Genes: (LF82_0614) or (LF82_0619)

6. beta-ketoadipyl CoA thiolase (KETOACYLCOATHIOL-RXN)
   CoA + a 2,3,4-saturated 3-oxoacyl-CoA → a 2,3,4-saturated fatty acyl CoA + acetyl-CoA  (cytosol)
   Genes: (LF82_0613) or (LF82_0618)

7. fatty oxidation complex, alpha subunit FadJ (OHBUTYRYL-COA-EPIM-RXN)
   a 2,3,4-saturated (3R)-3-hydroxyacyl-CoA ⇌ a 2,3,4-saturated (3S)-3-hydroxyacyl-CoA  (cytosol)
   Genes: (LF82_0614) or (LF82_0619)

Genes: LF82_2880, LF82_0615, LF82_0614, LF82_0619, LF82_0613, LF82_0618